A KEGG organism pathway
Organism: Sphingobacterium sp. ML3W (Prokaryotes > Bacteria > Bacteroidota > Sphingobacterium)
Genes are placed on KEGG's reference pathway by orthology. The organism may not use every step.

## Genes
* KO02_03460: DNA mismatch repair protein MutS [K03555]
* KO02_12870: DNA mismatch repair protein MutS [K07456]
* KO02_20535: DNA mismatch repair protein MutL [K03572]
* KO02_07570: ATP-dependent DNA helicase [K03657; EC 5.6.2.4]
* KO02_01210: exodeoxyribonuclease VII large subunit [K03601; EC 3.1.11.6]
* KO02_01205: exodeoxyribonuclease VII [K03602; EC 3.1.11.6]
* KO02_19870: recombinase RecJ [K07462; EC 3.1.-.-]
* KO02_00470: single-stranded DNA-binding protein [K03111]
* KO02_02025: single-stranded DNA-binding protein [K03111]
* KO02_02220: single-stranded DNA-binding protein [K03111]
* KO02_14845: single-stranded DNA-binding protein [K03111]
* KO02_18265: single-stranded DNA-binding protein [K03111]
* KO02_12925: DNA polymerase III subunit alpha [K02337; EC 2.7.7.7]
* KO02_00920: DNA polymerase III subunit beta [K02338; EC 2.7.7.7]
* KO02_05070: DNA polymerase III subunit gamma/tau [K02343; EC 2.7.7.7]
* KO02_07300: DNA polymerase III subunit delta [K02340; EC 2.7.7.7]
* KO02_00915: DNA polymerase III subunit gamma/tau [K02341; EC 2.7.7.7]
* KO02_09695: DNA polymerase III subunit epsilon [K02342; EC 2.7.7.7]
* KO02_22775: DNA polymerase III subunit epsilon [K02342; EC 2.7.7.7]
* KO02_07165: DNA ligase [K01972; EC 6.5.1.2]

The pathway described above: Mismatch repair - Sphingobacterium sp. ML3W
KEGG pathway sht03430
Class: Genetic Information Processing > Replication and repair

DNA mismatch repair (MMR) is a highly conserved biological pathway that plays a key role in maintaining genomic stability. MMR corrects DNA mismatches generated during DNA replication, thereby preventing mutations from becoming permanent in dividing cells. MMR also suppresses homologous recombination and was recently shown to play a role in DNA damage signaling. Defects in MMR are associated with genome-wide instability, predisposition to certain types of cancer including HNPCC, resistance to certain chemotherapeutic agents, and abnormalities in meiosis and sterility in mammalian systems. The Escherichia coli MMR pathway has been extensively studied and is well characterized. In E. coli, the mismatch-activated MutS-MutL-ATP complex licenses MutH to incise the nearest unmethylated GATC sequence. UvrD and an exonuclease generate a gap. This gap is filled by pol III and DNA ligase. The GATC sites are then methylated by Dam. Several human MMR proteins have been identified based on their homology to E. coli MMR proteins. These include human homologs of MutS and MutL. Although E. coli MutS and MutL proteins are homodimers, human MutS and MutL homologs are heterodimers. The role of hemimethylated dGATC sites as a signal for strand discrimination is not conserved from E. coli to human. Human MMR is presumed to be nick-directed in vivo, and is thought to discriminate daughter and template strands using a strand-specific nick.
